reduced_model_S23 (LewisLabUCSD/iCHO3K): FATTY ACID METABOLISM (part 7 of 8)
Organism: an organism or community that the file does not name
1427 reactions and 129 genes.

1100. acetyl-CoA C-acyltransferase (n-3,C22:5)
   CoA + 3-oxo-docosa-7,10,13,16,19-all-cis-pentaenoyl-coa -> acetyl-coa + timnodonyl coenzyme a  (peroxisome)
   Genes: LOC100754813 or LOC100753943

1101. fatty acyl-CoA desaturase (n-C22:5CoA -> n-C22:6CoA)
   o2 + H+ + NADH + clupanodonyl coa -> 2 h2o + NAD+ + cervonyl coenzyme a  (peroxisome)
   Genes: Fads2 or Fads3

1102. Beta oxidation of long chain fatty acid
   h2o + o2 + CoA + NAD+ + tetracosapentaenoyl coenzyme a, n-6 -> hydrogen peroxide + H+ + acetyl-coa + NADH + docosa-4,7,10,13,16-pentaenoyl coenzyme a  (peroxisome)
   Genes: Acox1 and (Hsd17b4 or Ehhadh) and (Scp2 or LOC100753943 or LOC100754813)

1103. Beta oxidation of long chain fatty acid
   h2o + o2 + CoA + NAD+ + tetracosahexaenoyl coenzyme a -> hydrogen peroxide + H+ + acetyl-coa + NADH + cervonyl coenzyme a  (peroxisome)
   Genes: Acox1 and (Hsd17b4 or Ehhadh) and (Scp2 or LOC100753943 or LOC100754813)

1104. Beta oxidation of long chain fatty acid
   h2o + o2 + CoA + NAD+ + hexacosanoyl coa n c260coa c47h82n7o17p3s -> hydrogen peroxide + H+ + acetyl-coa + NADH + Lignoceroyl coenzyme A  (peroxisome)
   Genes: Acox1 and (Hsd17b4 or Ehhadh) and (Scp2 or LOC100753943 or LOC100754813)

1105. Fatty Acid Omega Oxidation (W-Ohc16->C16Dc)
   h2o + 2 NAD+ + omega hydroxy hexadecanoate (n-c16:0) -> 2 H+ + 2 NADH + hexadecanediocacid  (cytosol)
   Genes: (Adh5 and LOC100757658) or Adh7

1106. formyl coa hydrolase, EC 3.1.2.10
   h2o + formyl-coa(4-) -> H+ + formate + CoA  (cytosol)

1107. Carboxylic Acid:Coa Ligase (AMP-Forming)
   atp c10h12n5o13p3 + CoA + butyrate (n-c4:0) <-> amp c10h12n5o7p + diphosphate + butanoyl-coa  (cytosol)
   Genes: Acsm3 or LOC100767739 or LOC100755162

1108. Prostaglandin-Endoperoxide Synthase
   H+ + nadph(-4) + 2 o2 + 5,8,11,14,17-eicosapentenoic acid -> h2o + nadp(-3) + pgh3  (nucleus)
   Genes: Ptgs2 or Ptgs1 or Tbcb

1109. Long-Chain-Fatty-Acid Coenzyme A Ligase
   CoA + dodecanoic acid + atp c10h12n5o13p3 <-> amp c10h12n5o7p + lauroyl coenzyme a + diphosphate  (endoplasmic reticulum)
   Genes: Acsl4 or Acsbg1 or Acsl3 or Acsbg2 or Slc27a2 or Acsl1 or Acsl6 or Acsl5

1110. Long-Chain-Fatty-Acid Coenzyme A Ligase
   CoA + tridecanoic acid + atp c10h12n5o13p3 <-> amp c10h12n5o7p + tridecanoyl coenzyme a + diphosphate  (endoplasmic reticulum)
   Genes: Acsl4 or Acsbg1 or Acsl3 or Acsbg2 or Slc27a2 or Acsl1 or Acsl6 or Acsl5

1111. Long-Chain-Fatty-Acid Coenzyme A Ligase
   CoA + tetradecanoic acid + atp c10h12n5o13p3 <-> amp c10h12n5o7p + myristoyl coenzyme a + diphosphate  (endoplasmic reticulum)
   Genes: Acsl4 or Acsbg1 or Acsl3 or Acsbg2 or Slc27a2 or Acsl1 or Acsl6 or Acsl5

1112. Long-Chain-Fatty-Acid Coenzyme A Ligase
   CoA + 5z-tetradecenoic acid + atp c10h12n5o13p3 <-> amp c10h12n5o7p + (5Z)-tetradecenoyl-CoA(4-) + diphosphate  (endoplasmic reticulum)
   Genes: Acsl4 or Acsbg1 or Acsl3 or Acsbg2 or Slc27a2 or Acsl1 or Acsl6 or Acsl5

1113. Long-Chain-Fatty-Acid Coenzyme A Ligase
   CoA + 9e-tetradecenoic acid (n-c14:1) + atp c10h12n5o13p3 <-> amp c10h12n5o7p + 9e-tetradecenoyl coenzyme a + diphosphate  (endoplasmic reticulum)
   Genes: Acsl4 or Acsbg1 or Acsl3 or Acsbg2 or Slc27a2 or Acsl1 or Acsl6 or Acsl5

1114. Long-Chain-Fatty-Acid Coenzyme A Ligase
   CoA + 7z-tetradecenoic acid + atp c10h12n5o13p3 <-> amp c10h12n5o7p + cis-7-tetradecenoyl-CoA + diphosphate  (endoplasmic reticulum)
   Genes: Acsl4 or Acsbg1 or Acsl3 or Acsbg2 or Slc27a2 or Acsl1 or Acsl6 or Acsl5

1115. Long-Chain-Fatty-Acid Coenzyme A Ligase
   CoA + pentadecanoic acid + atp c10h12n5o13p3 <-> amp c10h12n5o7p + pentadecanoyl coenzyme a + diphosphate  (endoplasmic reticulum)
   Genes: Acsl4 or Acsbg1 or Acsl3 or Acsbg2 or Slc27a2 or Acsl1 or Acsl6 or Acsl5

1116. Long-Chain-Fatty-Acid Coenzyme A Ligase
   CoA + 7z-hexadecenoic acid + atp c10h12n5o13p3 <-> amp c10h12n5o7p + 7z-hexadecenoyl coenzyme a + diphosphate  (endoplasmic reticulum)
   Genes: Acsl4 or Acsbg1 or Acsl3 or Acsbg2 or Slc27a2 or Acsl1 or Acsl6 or Acsl5

1117. Long-Chain-Fatty-Acid Coenzyme A Ligase
   CoA + margaric acid + atp c10h12n5o13p3 <-> amp c10h12n5o7p + heptadecanoyl coenzyme a + diphosphate  (endoplasmic reticulum)
   Genes: Acsl4 or Acsbg1 or Acsl3 or Acsbg2 or Slc27a2 or Acsl1 or Acsl6 or Acsl5

1118. Long-Chain-Fatty-Acid Coenzyme A Ligase
   CoA + 10z-heptadecenoic acid + atp c10h12n5o13p3 <-> amp c10h12n5o7p + 10z-heptadecenoyl coenzyme a + diphosphate  (endoplasmic reticulum)
   Genes: Acsl4 or Acsbg1 or Acsl3 or Acsbg2 or Slc27a2 or Acsl1 or Acsl6 or Acsl5

1119. Long-Chain-Fatty-Acid Coenzyme A Ligase
   CoA + 9z-heptadecenoic acid + atp c10h12n5o13p3 <-> amp c10h12n5o7p + 9z-heptadecenoyl coenzyme a + diphosphate  (endoplasmic reticulum)
   Genes: Acsl4 or Acsbg1 or Acsl3 or Acsbg2 or Slc27a2 or Acsl1 or Acsl6 or Acsl5

1120. Long-Chain-Fatty-Acid Coenzyme A Ligase
   CoA + atp c10h12n5o13p3 + octadecanoate (n-c18:0) <-> amp c10h12n5o7p + diphosphate + stearoyl-coa (n-c18:0coa)  (endoplasmic reticulum)
   Genes: Acsl4 or Acsbg1 or Acsl3 or Acsbg2 or Slc27a2 or Acsl1 or Acsl6 or Acsl5

1121. fatty-acyl-CoA elongase (n-C20:0CoA)
   H+ + stearoyl-coa (n-c18:0coa) + malonyl-coa -> co2 + CoA + 3-oxoicosanoyl-coa  (endoplasmic reticulum)
   Genes: Elovl7 or Elovl3

1122. Hydroxysteroid 17-Beta Dehydrogenase 2 (n-C20:0CoA)
   H+ + NADPH + 3-oxoicosanoyl-coa <-> NADP+ + 3-hydroxyeicosanoyl-coa (4-)  (endoplasmic reticulum)
   Genes: Hsd17b12

1123. Hydroxy-Acyl-CoA Dehydrogenase (n-C20:0CoA)
   3-hydroxyeicosanoyl-coa (4-) <-> h2o + trans-2-icosenoyl-CoA(4-)  (endoplasmic reticulum)
   Genes: Hacd3 or Hacd2 or Hacd1 or Hacd4

1124. Trans-2,3-Enoyl-CoA Reductase (n-C20:0CoA)
   H+ + NADPH + trans-2-icosenoyl-CoA(4-) <-> NADP+ + arachidyl coenzyme a  (endoplasmic reticulum)
   Genes: Tecr or Tecrl

1125. fatty-acyl-CoA elongase (n-C22:0CoA)
   H+ + arachidyl coenzyme a + malonyl-coa -> co2 + CoA + 3-oxodocosanoyl-coa(4-)  (endoplasmic reticulum)
   Genes: Elovl1 or Elovl7 or Elovl3

1126. Hydroxysteroid 17-Beta Dehydrogenase 2 (n-C22:0CoA)
   H+ + NADPH + 3-oxodocosanoyl-coa(4-) <-> NADP+ + 3-hydroxydocosanoyl-coa (4-)  (endoplasmic reticulum)
   Genes: Hsd17b12

1127. Hydroxy-Acyl-CoA Dehydrogenase (n-C22:0CoA)
   3-hydroxydocosanoyl-coa (4-) <-> h2o + (2e)-docosenoyl coenzyme a  (endoplasmic reticulum)
   Genes: Hacd2 or Hacd1

1128. Trans-2,3-Enoyl-CoA Reductase (n-C22:0CoA)
   H+ + NADPH + (2e)-docosenoyl coenzyme a <-> NADP+ + docosanoyl coenzyme a  (endoplasmic reticulum)
   Genes: Tecr or Tecrl

1129. fatty-acyl-CoA elongase (n-C24:0CoA)
   H+ + docosanoyl coenzyme a + malonyl-coa -> co2 + CoA + 3-oxotetracosanoyl-coa  (endoplasmic reticulum)
   Genes: Elovl1 or Elovl7 or Elovl3

1130. Hydroxysteroid 17-Beta Dehydrogenase 2 (n-C24:0CoA)
   H+ + NADPH + 3-oxotetracosanoyl-coa <-> NADP+ + 3-hydroxytetracosanoyl-coa  (endoplasmic reticulum)
   Genes: Hsd17b12

1131. Hydroxy-Acyl-CoA Dehydrogenase (n-C24:0CoA)
   3-hydroxytetracosanoyl-coa <-> h2o + (2e)-tetracosenoyl-coa  (endoplasmic reticulum)
   Genes: Hacd2 or Hacd1

1132. Trans-2,3-Enoyl-CoA Reductase (n-C24:0CoA)
   H+ + NADPH + (2e)-tetracosenoyl-coa <-> NADP+ + Lignoceroyl coenzyme A  (endoplasmic reticulum)
   Genes: Tecr or Tecrl

1133. fatty-acyl-CoA elongase (n-C26:0CoA)
   H+ + Lignoceroyl coenzyme A + malonyl-coa -> co2 + CoA + 3 oxohexacosyl coa  (endoplasmic reticulum)
   Genes: Elovl1

1134. Hydroxysteroid 17-Beta Dehydrogenase 2 (n-C26:0CoA)
   H+ + NADPH + 3 oxohexacosyl coa <-> NADP+ + 3-hydroxyhexacosanoyl coa  (endoplasmic reticulum)
   Genes: Hsd17b12

1135. Hydroxy-Acyl-CoA Dehydrogenase (n-C26:0CoA)
   3-hydroxyhexacosanoyl coa <-> h2o + trans-2,3-dehydrohexacosanoyl-coa  (endoplasmic reticulum)
   Genes: Hacd2 or Hacd1

1136. Trans-2,3-Enoyl-CoA Reductase (n-C26:0CoA)
   5 H+ + NADPH + trans-2,3-dehydrohexacosanoyl-coa <-> NADP+ + hexacosanoyl coa n c260coa c47h82n7o17p3s  (endoplasmic reticulum)
   Genes: Tecr or Tecrl

1137. Long-Chain-Fatty-Acid Coenzyme A Ligase
   CoA + Hexacosanoic acid + atp c10h12n5o13p3 <-> amp c10h12n5o7p + hexacosanoyl coa n c260coa c47h82n7o17p3s + diphosphate  (endoplasmic reticulum)
   Genes: Acsl4 or Acsbg1 or Acsl3 or Acsbg2 or Slc27a2 or Acsl1 or Acsl6 or Acsl5

1138. Long-Chain-Fatty-Acid Coenzyme A Ligase
   CoA + lignocerate + atp c10h12n5o13p3 <-> amp c10h12n5o7p + Lignoceroyl coenzyme A + diphosphate  (endoplasmic reticulum)
   Genes: Acsl4 or Acsbg1 or Acsl3 or Acsbg2 or Slc27a2 or Acsl1 or Acsl6 or Acsl5

1139. Long-Chain-Fatty-Acid Coenzyme A Ligase
   CoA + docosanoic acid + atp c10h12n5o13p3 <-> amp c10h12n5o7p + docosanoyl coenzyme a + diphosphate  (endoplasmic reticulum)
   Genes: Acsl4 or Acsbg1 or Acsl3 or Acsbg2 or Slc27a2 or Acsl1 or Acsl6 or Acsl5

1140. Long-Chain-Fatty-Acid Coenzyme A Ligase
   CoA + arachidic acid + atp c10h12n5o13p3 <-> amp c10h12n5o7p + arachidyl coenzyme a + diphosphate  (endoplasmic reticulum)
   Genes: Acsl4 or Acsbg1 or Acsl3 or Acsbg2 or Slc27a2 or Acsl1 or Acsl6 or Acsl5

1141. Trans-2,3-Enoyl-CoA Reductase (n-C18:0CoA)
   H+ + NADPH + trans-octadec-2-enoyl-coa <-> NADP+ + stearoyl-coa (n-c18:0coa)  (endoplasmic reticulum)
   Genes: Tecr or Tecrl

1142. Long-Chain-Fatty-Acid Coenzyme A Ligase
   CoA + elaidic acid + atp c10h12n5o13p3 <-> amp c10h12n5o7p + 9e-octadecenoic acid + diphosphate  (endoplasmic reticulum)
   Genes: Acsl4 or Acsbg1 or Acsl3 or Acsbg2 or Slc27a2 or Acsl1 or Acsl6 or Acsl5

1143. Long-Chain-Fatty-Acid Coenzyme A Ligase
   CoA + 13z-octadecenoic acid + atp c10h12n5o13p3 <-> amp c10h12n5o7p + 13z-octadecenoyl coenzyme a + diphosphate  (endoplasmic reticulum)
   Genes: Acsl4 or Acsbg1 or Acsl3 or Acsbg2 or Slc27a2 or Acsl1 or Acsl6 or Acsl5

1144. Long-Chain-Fatty-Acid Coenzyme A Ligase
   CoA + vaccenic acid + atp c10h12n5o13p3 <-> amp c10h12n5o7p + cis-vaccenoyl CoA + diphosphate  (endoplasmic reticulum)
   Genes: Acsl4 or Acsbg1 or Acsl3 or Acsbg2 or Slc27a2 or Acsl1 or Acsl6 or Acsl5

1145. Trans-2,3-Enoyl-CoA Reductase (n-C18:1CoA)
   H+ + NADPH + (2E,9Z)-octadecadienoyl-CoA(4-) <-> NADP+ + cis-vaccenoyl CoA  (endoplasmic reticulum)
   Genes: Tecr or Tecrl

1146. Long-Chain-Fatty-Acid Coenzyme A Ligase
   CoA + linoelaidic acid (all trans c18:2) + atp c10h12n5o13p3 <-> amp c10h12n5o7p + 6Z,9Z-octadecadienoyl-CoA + diphosphate  (endoplasmic reticulum)
   Genes: Acsl4 or Acsbg1 or Acsl3 or Acsbg2 or Slc27a2 or Acsl1 or Acsl6 or Acsl5

1147. Long-Chain-Fatty-Acid Coenzyme A Ligase
   CoA + nonadecanoic acid + atp c10h12n5o13p3 <-> amp c10h12n5o7p + nonadecanoyl coenzyme a + diphosphate  (endoplasmic reticulum)
   Genes: Acsl4 or Acsbg1 or Acsl3 or Acsbg2 or Slc27a2 or Acsl1 or Acsl6 or Acsl5

1148. Long-Chain-Fatty-Acid Coenzyme A Ligase
   CoA + 11-cis-eicosenoate + atp c10h12n5o13p3 <-> amp c10h12n5o7p + 11-cis-eicosenoyl-coa + diphosphate  (endoplasmic reticulum)
   Genes: Acsl4 or Acsbg1 or Acsl3 or Acsbg2 or Slc27a2 or Acsl1 or Acsl6 or Acsl5

1149. RE3225
   H+ + 11-cis-eicosenoyl-coa + malonyl-coa -> co2 + CoA + 3-oxo-13cis-docosenoyl-coa  (endoplasmic reticulum)
   Genes: Elovl1 or Elovl2 or Elovl3 or Elovl4 or Elovl5 or LOC100763438 or Elovl7

1150. RE3230
   H+ + NADPH + 3-oxo-13cis-docosenoyl-coa <-> NADP+ + 3(s)-hydroxy-13cis-docosenoyl-coa  (endoplasmic reticulum)

1151. Hydroxy-Acyl-CoA Dehydrogenase (n-C22:1CoA)
   3(s)-hydroxy-13cis-docosenoyl-coa <-> h2o + trans,cis-2,13-docosadienoyl-coa  (endoplasmic reticulum)
   Genes: Ehhadh

1152. RE3232
   H+ + NADPH + trans,cis-2,13-docosadienoyl-coa <-> NADP+ + Docosenoyl-CoA  (endoplasmic reticulum)
   Genes: Tecr

1153. fatty-acyl-CoA elongase (n-C24:1CoA)
   H+ + Docosenoyl-CoA + malonyl-coa -> co2 + CoA + 3-oxo-docosa-7,10,13,16-all-cis-tetraenoyl-coa  (endoplasmic reticulum)
   Genes: Elovl1

1154. Hydroxysteroid 17-Beta Dehydrogenase 2 (n-C24:1CoA)
   H+ + NADPH + 3-oxo-docosa-7,10,13,16-all-cis-tetraenoyl-coa <-> NADP+ + (3R,15Z)-3-hydroxytetracosenoyl-CoA(4-)  (endoplasmic reticulum)
   Genes: Hsd17b12

1155. Hydroxy-Acyl-CoA Dehydrogenase (n-C24:1CoA)
   (3R,15Z)-3-hydroxytetracosenoyl-CoA(4-) <-> h2o + trans,cis-2,15-tetracosadienoyl-coa  (endoplasmic reticulum)
   Genes: Hacd3 or Hacd2 or Hacd1 or Hacd4

1156. RE3236
   H+ + NADPH + trans,cis-2,15-tetracosadienoyl-coa <-> NADP+ + nervonyl coenzyme a  (endoplasmic reticulum)
   Genes: Tecr

1157. Long-Chain-Fatty-Acid Coenzyme A Ligase
   CoA + nervonic acid + atp c10h12n5o13p3 <-> amp c10h12n5o7p + nervonyl coenzyme a + diphosphate  (endoplasmic reticulum)
   Genes: Acsl4 or Acsbg1 or Acsl3 or Acsbg2 or Slc27a2 or Acsl1 or Acsl6 or Acsl5

1158. Long-Chain-Fatty-Acid Coenzyme A Ligase
   CoA + 13-docosenoate + atp c10h12n5o13p3 <-> amp c10h12n5o7p + Docosenoyl-CoA + diphosphate  (endoplasmic reticulum)
   Genes: Acsl4 or Acsbg1 or Acsl3 or Acsbg2 or Slc27a2 or Acsl1 or Acsl6 or Acsl5

1159. RE3226
   H+ + Docosenoyl-CoA + malonyl-coa -> co2 + CoA + 3-oxo-cis-15-tetracosaenoyl-coa  (endoplasmic reticulum)
   Genes: Elovl1 or Elovl2 or Elovl3 or Elovl4 or Elovl5 or LOC100763438 or Elovl7

1160. RE3234
   H+ + NADPH + 3-oxo-cis-15-tetracosaenoyl-coa <-> NADP+ + 3(s)-hydroxy-cis-15-tetracosaenoyl-coa  (endoplasmic reticulum)

1161. Hydroxy-Acyl-CoA Dehydrogenase (n-C22:4CoA)
   3(s)-hydroxy-cis-15-tetracosaenoyl-coa <-> h2o + 2e,7z,10z,13z,16z-docosapentaenoyl-coa  (endoplasmic reticulum)
   Genes: Hacd3 or Hacd2 or Hacd1 or Hacd4

1162. RE3153R
   3(s)-hydroxy-docosa-7,10,13,16-all-cis-tetraenoyl-coa <-> h2o + 2e,7z,10z,13z,16z-docosapentaenoyl-coa  (endoplasmic reticulum)
   Genes: Ehhadh

1163. Trans-2,3-Enoyl-CoA Reductase (n-C22:4CoA)
   H+ + NADPH + 2e,7z,10z,13z,16z-docosapentaenoyl-coa <-> NADP+ + adrenyl coenzyme a  (endoplasmic reticulum)
   Genes: Tecr or Tecrl

1164. fatty-acyl-CoA elongase (n-C24:4CoA)
   H+ + adrenyl coenzyme a + malonyl-coa -> co2 + CoA + 3-oxo-tetracosa-9,12,15,18-all-cis-tetraenoyl-coa  (endoplasmic reticulum)
   Genes: Elovl1 or Elovl7 or Elovl5 or Elovl4 or Elovl3 or Elovl2 or LOC100763438

1165. Hydroxysteroid 17-Beta Dehydrogenase 2 (n-C24:4CoA)
   H+ + NADPH + 3-oxo-tetracosa-9,12,15,18-all-cis-tetraenoyl-coa <-> NADP+ + 3(s)-hydroxy-tetracosa-12,15,18,21-all-cis-tetraenoyl-coa  (endoplasmic reticulum)

1166. Hydroxy-Acyl-CoA Dehydrogenase (n-C24:4CoA)
   3(s)-hydroxy-tetracosa-12,15,18,21-all-cis-tetraenoyl-coa <-> h2o + 2-trans-9,12,15,18-all-cis-tetracosapentaenoyl-coa  (endoplasmic reticulum)
   Genes: Ehhadh

1167. Trans-2,3-Enoyl-CoA Reductase (n-C24:4CoA)
   H+ + NADPH + 2-trans-9,12,15,18-all-cis-tetracosapentaenoyl-coa <-> NADP+ + tetracosatetraenoyl coenzyme a  (endoplasmic reticulum)
   Genes: Tecr or Tecrl

1168. fatty acyl-CoA desaturase (n-C24:4CoA -> n-C24:5CoA)
   o2 + 2 H+ + tetracosatetraenoyl coenzyme a + 2 ferrocytochrome b5 -> 2 h2o + tetracosapentaenoyl coenzyme a, n-6 + 2 ferricytochrome b5  (endoplasmic reticulum)
   Genes: Fads2 or Fads3

1169. Long-Chain-Fatty-Acid- Coenzyme A Ligase
   CoA + 6z,9z,12z,15z,18z-tetracosapentaenoic acid + atp c10h12n5o13p3 <-> amp c10h12n5o7p + tetracosapentaenoyl coenzyme a, n-6 + diphosphate  (endoplasmic reticulum)
   Genes: Slc27a2 or Acsl4 or Acsl3 or Acsl1 or Acsl5 or Acsl6

1170. Long-Chain-Fatty-Acid Coenzyme A Ligase
   CoA + 9z,12z,15z,18z-tetracosatetraenoic acid + atp c10h12n5o13p3 <-> amp c10h12n5o7p + tetracosatetraenoyl coenzyme a + diphosphate  (endoplasmic reticulum)
   Genes: Acsl4 or Acsbg1 or Acsl3 or Acsbg2 or Slc27a2 or Acsl1 or Acsl6 or Acsl5

1171. RE3175R
   H+ + NADPH + 3-oxo-tetracosa-12,15,18,21-all-cis-tetraenoyl-coa <-> NADP+ + 3(s)-hydroxy-tetracosa-12,15,18,21-all-cis-tetraenoyl-coa  (endoplasmic reticulum)
   Genes: Tecr

1172. RE3176
   3(s)-hydroxy-tetracosa-12,15,18,21-all-cis-tetraenoyl-coa <-> h2o + trans,cis,cis,cis,cis-2,12,15,18,21-tetracosapentaenoyl-coa  (endoplasmic reticulum)
   Genes: Ehhadh

1173. RE3173
   H+ + NADPH + trans,cis,cis,cis,cis-2,12,15,18,21-tetracosapentaenoyl-coa <-> NADP+ + all-cis-12,15,18,21-tetracosatetraenoyl-coa  (endoplasmic reticulum)
   Genes: Tecr

1174. Long-Chain-Fatty-Acid Coenzyme A Ligase
   CoA + adrenic acid + atp c10h12n5o13p3 <-> amp c10h12n5o7p + adrenyl coenzyme a + diphosphate  (endoplasmic reticulum)
   Genes: Acsl4 or Acsbg1 or Acsl3 or Acsbg2 or Slc27a2 or Acsl1 or Acsl6 or Acsl5

1175. Long-Chain-Fatty-Acid Coenzyme A Ligase
   CoA + 13z-eicosenoic acid + atp c10h12n5o13p3 <-> amp c10h12n5o7p + 13z-eicosenoyl coenzyme a + diphosphate  (endoplasmic reticulum)
   Genes: Acsl4 or Acsbg1 or Acsl3 or Acsbg2 or Slc27a2 or Acsl1 or Acsl6 or Acsl5

1176. Long-Chain-Fatty-Acid Coenzyme A Ligase
   CoA + 9z-eicosenoic acid + atp c10h12n5o13p3 <-> amp c10h12n5o7p + 9z-eicosenoyl coenzyme a + diphosphate  (endoplasmic reticulum)
   Genes: Acsl4 or Acsbg1 or Acsl3 or Acsbg2 or Slc27a2 or Acsl1 or Acsl6 or Acsl5

1177. Long-Chain-Fatty-Acid Coenzyme A Ligase
   CoA + 8z,11z-eicosadienoic acid + atp c10h12n5o13p3 <-> amp c10h12n5o7p + 8z,11z-eicosadienoyl coenzyme a + diphosphate  (endoplasmic reticulum)
   Genes: Acsl4 or Acsbg1 or Acsl3 or Acsbg2 or Slc27a2 or Acsl1 or Acsl6 or Acsl5

1178. Long-Chain-Fatty-Acid Coenzyme A Ligase
   CoA + 5z,8z,11z-eicosatrienoic acid + atp c10h12n5o13p3 <-> H+ + amp c10h12n5o7p + 5z,8z,11z-eicosatrienoyl coenzyme a + diphosphate  (endoplasmic reticulum)
   Genes: Acsl4 or Acsbg1 or Acsl3 or Acsbg2 or Slc27a2 or Acsl1 or Acsl6 or Acsl5

1179. Long-Chain-Fatty-Acid Coenzyme A Ligase
   CoA + heneicosanoic acid + atp c10h12n5o13p3 <-> amp c10h12n5o7p + heneicosanoyl coenzyme a + diphosphate  (endoplasmic reticulum)
   Genes: Acsl4 or Acsbg1 or Acsl3 or Acsbg2 or Slc27a2 or Acsl1 or Acsl6 or Acsl5

1180. Long-Chain-Fatty-Acid Coenzyme A Ligase
   CoA + 11z-docosenoic acid + atp c10h12n5o13p3 <-> amp c10h12n5o7p + 11z-docosenoyl coenzyme a + diphosphate  (endoplasmic reticulum)
   Genes: Acsl4 or Acsbg1 or Acsl3 or Acsbg2 or Slc27a2 or Acsl1 or Acsl6 or Acsl5

1181. Long-Chain-Fatty-Acid Coenzyme A Ligase
   CoA + tricosanoic acid + atp c10h12n5o13p3 <-> amp c10h12n5o7p + tricosanoyl coenzyme a + diphosphate  (endoplasmic reticulum)
   Genes: Acsl4 or Acsbg1 or Acsl3 or Acsbg2 or Slc27a2 or Acsl1 or Acsl6 or Acsl5

1182. Long-Chain-Fatty-Acid Coenzyme A Ligase
   CoA + 17z-hexacosenoic acid + atp c10h12n5o13p3 <-> amp c10h12n5o7p + 17z-hexacosenoyl coenzyme a + diphosphate  (endoplasmic reticulum)
   Genes: Acsl4 or Acsbg1 or Acsl3 or Acsbg2 or Slc27a2 or Acsl1 or Acsl6 or Acsl5

1183. Long-Chain-Fatty-Acid Coenzyme A Ligase
   CoA + stearidonic acid c18:4, n-3 + atp c10h12n5o13p3 <-> amp c10h12n5o7p + stearidonyl coenzyme a + diphosphate  (endoplasmic reticulum)
   Genes: Acsl4 or Acsbg1 or Acsl3 or Acsbg2 or Slc27a2 or Acsl1 or Acsl6 or Acsl5

1184. fatty-acyl-CoA elongase (n-C20:4CoA)
   H+ + stearidonyl coenzyme a + malonyl-coa -> co2 + CoA + 3-oxo-eicosa-8,11,14,17-all-cis-tetraenoyl-coa  (endoplasmic reticulum)
   Genes: Elovl5

1185. Hydroxysteroid 17-Beta Dehydrogenase 2 (n-C20:4CoA)
   H+ + NADPH + 3-oxo-eicosa-8,11,14,17-all-cis-tetraenoyl-coa <-> NADP+ + 3(s)-hydroxy-all-cis-8,11,14,17-eicosatetraenoyl-coa  (endoplasmic reticulum)
   Genes: Hsd17b12

1186. Hydroxy-Acyl-CoA Dehydrogenase (n-C20:4CoA)
   3(s)-hydroxy-all-cis-8,11,14,17-eicosatetraenoyl-coa <-> h2o + eicosa-2e,8z,11z,14z,17z-pentaenoyl-coa  (endoplasmic reticulum)
   Genes: Hacd3 or Hacd2 or Hacd1 or Hacd4

1187. RE3106R
   H+ + NADPH + eicosa-2e,8z,11z,14z,17z-pentaenoyl-coa <-> NADP+ + eicosatetranoyl coenzyme a  (endoplasmic reticulum)
   Genes: Tecr

1188. fatty acyl-CoA desaturase (n-C20:4CoA -> n-C20:5CoA)
   o2 + 2 H+ + eicosatetranoyl coenzyme a + 2 ferrocytochrome b5 -> 2 h2o + timnodonyl coenzyme a + 2 ferricytochrome b5  (endoplasmic reticulum)
   Genes: LOC100773095

1189. fatty-acyl-CoA elongase (n-C22:5CoA)
   H+ + timnodonyl coenzyme a + malonyl-coa -> co2 + CoA + 3-oxo-docosa-7,10,13,16,19-all-cis-pentaenoyl-coa  (endoplasmic reticulum)
   Genes: Elovl5 or Elovl2

1190. Hydroxysteroid 17-Beta Dehydrogenase 2 (n-C22:5CoA)
   H+ + NADPH + 3-oxo-docosa-7,10,13,16,19-all-cis-pentaenoyl-coa <-> NADP+ + 3(s)-hydroxy-docosa-7,10,13,16,19-all-cis-pentaenoyl-coa  (endoplasmic reticulum)
   Genes: Hsd17b12

1191. Hydroxy-Acyl-CoA Dehydrogenase (n-C22:5CoA)
   3(s)-hydroxy-docosa-7,10,13,16,19-all-cis-pentaenoyl-coa <-> h2o + 2-trans-7,10,13,16,19-all-cis-docosahexaenoyl-coa  (endoplasmic reticulum)
   Genes: Hacd3 or Hacd2 or Hacd1 or Hacd4

1192. RE3119R
   H+ + NADPH + 2-trans-7,10,13,16,19-all-cis-docosahexaenoyl-coa <-> NADP+ + clupanodonyl coa  (endoplasmic reticulum)
   Genes: Tecr

1193. fatty-acyl-CoA elongase (n-C24:5CoA)
   H+ + clupanodonyl coa + malonyl-coa -> co2 + CoA + 3-oxo-(9z,12z,15z,18z,21z)-tetracosapentaenoyl-coa  (endoplasmic reticulum)
   Genes: Elovl2

1194. Hydroxysteroid 17-Beta Dehydrogenase 2 (n-C24:5CoA)
   H+ + NADPH + 3-oxo-(9z,12z,15z,18z,21z)-tetracosapentaenoyl-coa <-> NADP+ + 3r-hydroxy-(9z,12z,15z,18z,21z)-tetracosapentaenoyl-coa  (endoplasmic reticulum)
   Genes: Hsd17b12

1195. Hydroxy-Acyl-CoA Dehydrogenase (n-C24:5CoA)
   3r-hydroxy-(9z,12z,15z,18z,21z)-tetracosapentaenoyl-coa <-> h2o + (2e,9z,12z,15z,18z,21z)-tetracosahexaenoyl-coa  (endoplasmic reticulum)
   Genes: Hacd3 or Hacd2 or Hacd1 or Hacd4

1196. Trans-2,3-Enoyl-CoA Reductase (n-C24:5CoA)
   H+ + NADPH + (2e,9z,12z,15z,18z,21z)-tetracosahexaenoyl-coa <-> NADP+ + tetracosapentaenoyl coenzyme a, n-3  (endoplasmic reticulum)
   Genes: Tecr or Tecrl

1197. fatty acyl-CoA desaturase (n-C24:5CoA -> n-C24:6CoA)
   o2 + 2 H+ + tetracosapentaenoyl coenzyme a, n-3 + 2 ferrocytochrome b5 -> 2 h2o + tetracosahexaenoyl coenzyme a + 2 ferricytochrome b5  (endoplasmic reticulum)
   Genes: Fads2 or Fads3

1198. Long-Chain-Fatty-Acid- Coenzyme A Ligase
   CoA + 6z,9z,12z,15z,18z,21z-tetracosahexaenoic acid + atp c10h12n5o13p3 <-> amp c10h12n5o7p + tetracosahexaenoyl coenzyme a + diphosphate  (endoplasmic reticulum)
   Genes: Slc27a2 or Acsl4 or Acsl3 or Acsl1 or Acsl5 or Acsl6

1199. Long-Chain-Fatty-Acid Coenzyme A Ligase
   CoA + 9z,12z,15z,18z,21z-tetracosapentaenoic acid + atp c10h12n5o13p3 <-> amp c10h12n5o7p + tetracosapentaenoyl coenzyme a, n-3 + diphosphate  (endoplasmic reticulum)
   Genes: Acsl4 or Acsbg1 or Acsl3 or Acsbg2 or Slc27a2 or Acsl1 or Acsl6 or Acsl5

1200. Long-Chain-Fatty-Acid Coenzyme A Ligase
   CoA + docosapentaenoic acid + atp c10h12n5o13p3 <-> amp c10h12n5o7p + clupanodonyl coa + diphosphate  (endoplasmic reticulum)
   Genes: Acsl4 or Acsbg1 or Acsl3 or Acsbg2 or Slc27a2 or Acsl1 or Acsl6 or Acsl5

1201. Long-Chain-Fatty-Acid- Coenzyme A Ligase
   CoA + 5,8,11,14,17-eicosapentenoic acid + atp c10h12n5o13p3 <-> amp c10h12n5o7p + timnodonyl coenzyme a + diphosphate  (endoplasmic reticulum)
   Genes: Acsl3

1202. Long-Chain-Fatty-Acid Coenzyme A Ligase
   CoA + omega-3-arachidonic acid + atp c10h12n5o13p3 <-> amp c10h12n5o7p + eicosatetranoyl coenzyme a + diphosphate  (endoplasmic reticulum)
   Genes: Acsl4 or Acsbg1 or Acsl3 or Acsbg2 or Slc27a2 or Acsl1 or Acsl6 or Acsl5

1203. RE3170R
   H+ + eicosatetranoyl coenzyme a + malonyl-coa -> co2 + CoA + 3-oxo-docosa-10,13,16,19-all-cis-tetraenoyl coenzyme a  (endoplasmic reticulum)
   Genes: Elovl1 or Elovl2 or Elovl3 or Elovl4 or Elovl5 or LOC100763438 or Elovl7

1204. RE3171R
   H+ + NADPH + 3-oxo-docosa-10,13,16,19-all-cis-tetraenoyl coenzyme a <-> NADP+ + 3(s)-hydroxy-docosa-10,13,16,19-all-cis-tetraenoyl coenzyme a  (endoplasmic reticulum)
   Genes: Tecr

1205. RE3172R
   3(s)-hydroxy-docosa-10,13,16,19-all-cis-tetraenoyl coenzyme a <-> h2o + trans,cis,cis,cis,cis-2,10,13,16,19-docosapentaenoyl coenzyme a  (endoplasmic reticulum)
   Genes: Ehhadh

1206. RE3169R
   H+ + NADPH + trans,cis,cis,cis,cis-2,10,13,16,19-docosapentaenoyl coenzyme a <-> NADP+ + 10z,13z,16z,19z-docosatetraenoyl coenzyme a  (endoplasmic reticulum)
   Genes: Tecr

1207. RE3174R
   H+ + 10z,13z,16z,19z-docosatetraenoyl coenzyme a + malonyl-coa -> co2 + CoA + 3-oxo-tetracosa-12,15,18,21-all-cis-tetraenoyl-coa  (endoplasmic reticulum)
   Genes: Elovl1 or Elovl2 or Elovl3 or Elovl4 or Elovl5 or LOC100763438 or Elovl7

1208. Long-Chain-Fatty-Acid Coenzyme A Ligase
   CoA + cervonic acid, c22:6 n-3 + atp c10h12n5o13p3 <-> amp c10h12n5o7p + cervonyl coenzyme a + diphosphate  (endoplasmic reticulum)
   Genes: Acsl4 or Acsbg1 or Acsl3 or Acsbg2 or Slc27a2 or Acsl1 or Acsl6 or Acsl5

1209. Long-Chain-Fatty-Acid Coenzyme A Ligase
   CoA + 11z,14z,17z-eicosatrienoic acid + atp c10h12n5o13p3 <-> amp c10h12n5o7p + 11z,14z,17z-eicosatrienoyl coenzyme a + diphosphate  (endoplasmic reticulum)
   Genes: Acsl4 or Acsbg1 or Acsl3 or Acsbg2 or Slc27a2 or Acsl1 or Acsl6 or Acsl5

1210. Long-Chain-Fatty-Acid Coenzyme A Ligase
   CoA + 13z,16z,19z-docosatrienoic acid + atp c10h12n5o13p3 <-> amp c10h12n5o7p + 13z,16z,19z-docosatrienoyl coenzyme a + diphosphate  (endoplasmic reticulum)
   Genes: Acsl4 or Acsbg1 or Acsl3 or Acsbg2 or Slc27a2 or Acsl1 or Acsl6 or Acsl5

1211. Long-Chain-Fatty-Acid Coenzyme A Ligase
   CoA + dihomo-gamma-linolenic acid (n-6) + atp c10h12n5o13p3 <-> amp c10h12n5o7p + dihomo-gamma-linolenyl coenzyme a + diphosphate  (endoplasmic reticulum)
   Genes: Acsl4 or Acsbg1 or Acsl3 or Acsbg2 or Slc27a2 or Acsl1 or Acsl6 or Acsl5

1212. fatty acyl-CoA desaturase (n-C20:3CoA -> n-C20:4CoA)
   o2 + 2 H+ + dihomo-gamma-linolenyl coenzyme a + 2 ferrocytochrome b5 -> 2 h2o + c20:4-coa + 2 ferricytochrome b5  (endoplasmic reticulum)
   Genes: LOC100773095

1213. fatty-acyl-CoA elongase (n-C22:4CoA)
   H+ + c20:4-coa + malonyl-coa -> co2 + CoA + 3-oxo-cis-15-tetracosaenoyl-coa  (endoplasmic reticulum)
   Genes: Elovl5 or Elovl2

1214. RE3151R
   H+ + c20:4-coa + malonyl-coa -> co2 + CoA + (7Z,10Z,13Z,16Z)-3-oxodocosatetraenoyl-CoA(4-)  (endoplasmic reticulum)
   Genes: Elovl1 or Elovl2 or Elovl3 or Elovl4 or Elovl5 or LOC100763438 or Elovl7

1215. RE3152R
   H+ + NADPH + (7Z,10Z,13Z,16Z)-3-oxodocosatetraenoyl-CoA(4-) <-> NADP+ + 3(s)-hydroxy-docosa-7,10,13,16-all-cis-tetraenoyl-coa  (endoplasmic reticulum)
   Genes: Tecr

1216. arachidonoyl-CoA:L-carnitine O-arachidonoyltransferase
   c20:4-coa + l-carnitine <-> CoA + c20:4 carnitine  (endoplasmic reticulum)
   Genes: Cpt1a and Cpt2

1217. RE3104
   H+ + NADPH + (2E,8Z,11Z,14Z)-icosatetraenoyl-CoA(4-) <-> NADP+ + dihomo-gamma-linolenyl coenzyme a  (endoplasmic reticulum)
   Genes: Tecr

1218. RE3165R
   H+ + dihomo-gamma-linolenyl coenzyme a + malonyl-coa -> co2 + CoA + 3-oxo-docosa-cis,cis,cis-10,13,16-trienoyl coenzyme a  (endoplasmic reticulum)
   Genes: Elovl1 or Elovl2 or Elovl3 or Elovl4 or Elovl5 or LOC100763438 or Elovl7

1219. RE3166R
   H+ + NADPH + 3-oxo-docosa-cis,cis,cis-10,13,16-trienoyl coenzyme a <-> NADP+ + 3(s)-hydroxy-10,13,16-all-cis-docosatrienoyl coenzyme a  (endoplasmic reticulum)
   Genes: Tecr

1220. RE3167R
   3(s)-hydroxy-10,13,16-all-cis-docosatrienoyl coenzyme a <-> h2o + trans,cis,cis,cis-2,10,13,16-docosatetraenoyl coenzyme a  (endoplasmic reticulum)
   Genes: Ehhadh

1221. RE3168R
   H+ + NADPH + trans,cis,cis,cis-2,10,13,16-docosatetraenoyl coenzyme a <-> NADP+ + 10z,13z,16z-docosatrienoyl coenzyme a  (endoplasmic reticulum)
   Genes: Tecr

1222. Long-Chain-Fatty-Acid Coenzyme A Ligase
   CoA + (4z,7z,10z,13z,16z)-docosa-4,7,10,13,16-pentaenoic acid + atp c10h12n5o13p3 <-> amp c10h12n5o7p + docosa-4,7,10,13,16-pentaenoyl coenzyme a + diphosphate  (endoplasmic reticulum)
   Genes: Acsl4 or Acsbg1 or Acsl3 or Acsbg2 or Slc27a2 or Acsl1 or Acsl6 or Acsl5

1223. Long-Chain-Fatty-Acid Coenzyme A Ligase
   CoA + 11z,14z-eicosadienoic acid + atp c10h12n5o13p3 <-> amp c10h12n5o7p + (11z,14z)-icosadienoyl coenzyme a + diphosphate  (endoplasmic reticulum)
   Genes: Acsl4 or Acsbg1 or Acsl3 or Acsbg2 or Slc27a2 or Acsl1 or Acsl6 or Acsl5

1224. RE3164R
   H+ + NADPH + trans,cis,cis-2,11,14-eicosatrienoyl coenzyme a <-> NADP+ + (11z,14z)-icosadienoyl coenzyme a  (endoplasmic reticulum)
   Genes: Tecr

1225. Long-Chain-Fatty-Acid Coenzyme A Ligase
   CoA + 13z,16z-docosadienoic acid + atp c10h12n5o13p3 <-> amp c10h12n5o7p + 13z,16z-docosadienoyl coenzyme a + diphosphate  (endoplasmic reticulum)
   Genes: Acsl4 or Acsbg1 or Acsl3 or Acsbg2 or Slc27a2 or Acsl1 or Acsl6 or Acsl5

1226. Acyl Coenzyme A Oxidase
   o2 + hexacosanoyl coa n c260coa c47h82n7o17p3s -> hydrogen peroxide + (2e)-hexacosenoyl coenzyme a  (peroxisome)
   Genes: Acox3 or Acox1

1227. Enoyl Coenzyme A Hydratase
   h2o + (2e)-hexacosenoyl coenzyme a -> 3-hydroxyhexacosanoyl coenzyme a  (peroxisome)
   Genes: Ehhadh

1228. 3-Hydroxyacyl Coenzyme A Dehydrogenase
   NAD+ + 3-hydroxyhexacosanoyl coenzyme a -> H+ + NADH + 3 oxohexacosyl coa c47h80n7o18p3s  (peroxisome)
   Genes: Ehhadh or Hsd17b4

1229. acetyl-CoA acyltransferase (tetracosanoyl-CoA), peroxisomal
   CoA + 3 oxohexacosyl coa c47h80n7o18p3s -> acetyl-coa + Lignoceroyl coenzyme A  (peroxisome)
   Genes: LOC100754813 or LOC100753943

1230. Medium-Chain Acyl Coenzyme A Dehydrogenase
   FAD + docosanoyl coenzyme a -> FADH2 + (2e)-docosenoyl coenzyme a  (mitochondrion)
   Genes: Acadvl or Acadl or Acadm or Acad9

1231. Enoyl Coenzyme A Hydratase
   h2o + (2e)-docosenoyl coenzyme a -> 3-hydroxydocosanoyl coenzyme a  (mitochondrion)
   Genes: Hadha or Echs1

1232. 3-Hydroxyacyl Coenzyme A Dehydrogenase
   NAD+ + 3-hydroxydocosanoyl coenzyme a -> H+ + NADH + 3-oxodocosanoyl coenzyme a  (mitochondrion)
   Genes: Hsd17b10 or Hadha or Hadh

1233. Acetyl Coenzyme A C-Acyltransferase
   CoA + 3-oxodocosanoyl coenzyme a -> acetyl-coa + arachidyl coenzyme a  (mitochondrion)
   Genes: Hadha or Hadhb or Acaa2

1234. Medium-Chain Acyl Coenzyme A Dehydrogenase
   FAD + heneicosanoyl coenzyme a -> FADH2 + (2e)-heneicosenoyl coenzyme a  (mitochondrion)
   Genes: Acadvl or Acadl or Acadm or Acad9

1235. Enoyl Coenzyme A Hydratase
   h2o + (2e)-heneicosenoyl coenzyme a -> 3-hydroxyheneicosanoyl coenzyme a  (mitochondrion)
   Genes: Hadha or Echs1

1236. 3-Hydroxyacyl Coenzyme A Dehydrogenase
   NAD+ + 3-hydroxyheneicosanoyl coenzyme a -> H+ + NADH + 3-oxoheneicosanoyl coenzyme a  (mitochondrion)
   Genes: Hsd17b10 or Hadha or Hadh

1237. Acetyl Coenzyme A C-Acyltransferase
   CoA + 3-oxoheneicosanoyl coenzyme a -> acetyl-coa + nonadecanoyl coenzyme a  (mitochondrion)
   Genes: Hadha or Hadhb or Acaa2

1238. Medium-Chain Acyl Coenzyme A Dehydrogenase
   FAD + nonadecanoyl coenzyme a -> FADH2 + (2e)-nonadecenoyl coenzyme a  (mitochondrion)
   Genes: Acadvl or Acadl or Acadm or Acad9

1239. Enoyl Coenzyme A Hydratase
   h2o + (2e)-nonadecenoyl coenzyme a -> 3-hydroxynonadecanoyl coenzyme a  (mitochondrion)
   Genes: Hadha or Echs1

1240. 3-Hydroxyacyl Coenzyme A Dehydrogenase
   NAD+ + 3-hydroxynonadecanoyl coenzyme a -> H+ + NADH + 3-oxononadecanoyl coenzyme a  (mitochondrion)
   Genes: Hsd17b10 or Hadha or Hadh

1241. Acetyl Coenzyme A C-Acyltransferase
   CoA + 3-oxononadecanoyl coenzyme a -> acetyl-coa + heptadecanoyl coa  (mitochondrion)
   Genes: Hadha or Hadhb or Acaa2

1242. Medium-Chain Acyl Coenzyme A Dehydrogenase
   FAD + Docosenoyl-CoA -> FADH2 + trans,cis-2,13-docosadienoyl coenzyme a  (mitochondrion)
   Genes: Acadvl or Acadl or Acadm or Acad9

1243. Enoyl Coenzyme A Hydratase
   h2o + trans,cis-2,13-docosadienoyl coenzyme a -> 3(s)-hydroxy-13cis-docosenoyl coenzyme a  (mitochondrion)
   Genes: Hadha or Echs1

1244. 3-Hydroxyacyl Coenzyme A Dehydrogenase
   NAD+ + 3(s)-hydroxy-13cis-docosenoyl coenzyme a -> H+ + NADH + 3-oxo-13cis-docosenoyl-coa  (mitochondrion)
   Genes: Hsd17b10 or Hadha or Hadh

1245. Acetyl Coenzyme A C-Acyltransferase
   CoA + 3-oxo-13cis-docosenoyl-coa -> acetyl-coa + 11z-eicosenoyl coenzyme a  (mitochondrion)
   Genes: Hadha or Hadhb or Acaa2

1246. Medium-Chain Acyl Coenzyme A Dehydrogenase
   FAD + 11z-eicosenoyl coenzyme a -> FADH2 + trans,cis-2,11-eicosadienoyl coenzyme a  (mitochondrion)
   Genes: Acadvl or Acadl or Acadm or Acad9

1247. Enoyl Coenzyme A Hydratase
   h2o + trans,cis-2,11-eicosadienoyl coenzyme a -> 3(s)-hydroxy-11-cis-eicosenoyl coenzyme a  (mitochondrion)
   Genes: Hadha or Echs1

1248. 3-Hydroxyacyl Coenzyme A Dehydrogenase
   NAD+ + 3(s)-hydroxy-11-cis-eicosenoyl coenzyme a -> H+ + NADH + (11Z)-3-oxoicosa-11-enoyl-CoA  (mitochondrion)
   Genes: Hsd17b10 or Hadha or Hadh

1249. Acetyl Coenzyme A C-Acyltransferase
   CoA + (11Z)-3-oxoicosa-11-enoyl-CoA -> acetyl-coa + octadecenoyl-coa (n-c18:1coa)  (mitochondrion)
   Genes: Hadha or Hadhb or Acaa2

1250. Medium-Chain Acyl Coenzyme A Dehydrogenase
   FAD + 13z-eicosenoyl coenzyme a -> FADH2 + trans,cis-2,13-eicosadienoyl coenzyme a  (mitochondrion)
   Genes: Acadvl or Acadl or Acadm or Acad9

1251. Enoyl Coenzyme A Hydratase
   h2o + trans,cis-2,13-eicosadienoyl coenzyme a -> 3(s)-hydroxy-13-cis-eicosenoyl coenzyme a  (mitochondrion)
   Genes: Hadha or Echs1

1252. 3-Hydroxyacyl Coenzyme A Dehydrogenase
   NAD+ + 3(s)-hydroxy-13-cis-eicosenoyl coenzyme a -> H+ + NADH + (13Z)-3-oxoicosenoyl-CoA(4-)  (mitochondrion)
   Genes: Hsd17b10 or Hadha or Hadh

1253. Acetyl Coenzyme A C-Acyltransferase
   CoA + (13Z)-3-oxoicosenoyl-CoA(4-) -> acetyl-coa + cis-vaccenoyl CoA  (mitochondrion)
   Genes: Hadha or Hadhb or Acaa2

1254. Acyl Coenzyme A Oxidase
   o2 + 17z-hexacosenoyl coenzyme a -> hydrogen peroxide + trans,cis-2,17-hexacosadienoyl coenzyme a  (peroxisome)
   Genes: Acox3 or Acox1

1255. Enoyl Coenzyme A Hydratase
   h2o + trans,cis-2,17-hexacosadienoyl coenzyme a -> 3(s)-hydroxy-hexacosenoyl coenzyme a  (peroxisome)
   Genes: Ehhadh

1256. 3-Hydroxyacyl Coenzyme A Dehydrogenase
   NAD+ + 3(s)-hydroxy-hexacosenoyl coenzyme a -> H+ + NADH + 3-oxo-hexacosenoyl coenzyme a  (peroxisome)
   Genes: Ehhadh or Hsd17b4

1257. Acetyl Coenzyme A C-Acyltransferase
   CoA + 3-oxo-hexacosenoyl coenzyme a -> acetyl-coa + nervonyl coenzyme a  (peroxisome)
   Genes: LOC100754813 or Myo5b

1258. peroxisomal acyl-CoA thioesterase (C24:1)
   h2o + nervonyl coenzyme a -> H+ + CoA + nervonate; cis-15-tetracosenoate  (peroxisome)
   Genes: Them5 or LOC100773433

1259. fatty-acid--CoA ligase (n-C24:1)
   CoA + atp c10h12n5o13p3 + nervonate; cis-15-tetracosenoate -> diphosphate + amp c10h12n5o7p + nervonyl coenzyme a  (peroxisome)
   Genes: Slc27a1 or Slc27a2 or Slc27a3 or Slc27a4 or Slc27a5 or Slc27a6

1260. Beta Oxidation of Long Chain Fatty Acid
   3 h2o + 3 o2 + 3 CoA + 3 NAD+ + nervonyl coenzyme a -> 3 hydrogen peroxide + 3 H+ + 3 acetyl-coa + 3 NADH + octadecenoyl-coa (n-c18:1coa)  (peroxisome)
   Genes: (Hsd17b4 and LOC100754813 and Acox1) or (Acox1 and LOC100754813 and Ehhadh) or (Acox1 and Hsd17b4 and LOC100754813) or (LOC100754813 and Acox1 and Ehhadh)